Cofactor and Prosthetic Group Biosynthesis in an organism or community that the file does not name
Subsystem of SRR9222184.asm1 (Gibbons-Lab/2021_microbiome_course_data), a genome-scale metabolic model of an organism or community that the file does not name. It holds 101 reactions and 88 genes.
The model file names no subsystems; reactions are grouped by the subsystem or pathway that their identifiers have in BiGG, VMH, KEGG or MetaCyc, so a group may be only a fragment of its pathway.

1. P-aminobenzoyl-glutamate hydrolase
   4-aminobenzoyl-glutamate + H2O ⇌ 4-Aminobenzoate + L-Glutamate  (cytosol)
   Genes: k79_42_19 and k79_9_99

2. Dihydropteroate synthase, EC 2.5.1.15
   4-Aminobenzoate + 6-hydroxymethyl-dihydropterin pyrophosphate → Dihydropteroate + Diphosphate  (cytosol)
   Genes: k79_50_26

3. Dihydrofolate synthase, EC 6.3.2.12, 6.3.2.17
   ATP + Dihydropteroate + L-Glutamate → ADP + 7,8-Dihydrofolate + H+ + Phosphate  (cytosol)
   Genes: k79_101_54

4. Dihydrofolate reductase, EC 1.5.1.3
   7,8-Dihydrofolate + H+ + NADPH ⇌ NADP+ + 5,6,7,8-Tetrahydrofolate  (cytosol)
   Genes: k79_50_26 or k79_50_69 or k79_85_107 or k79_85_108 or k79_9_119

5. Glutamyl-tRNA synthetase, EC 6.1.1.17, 6.1.1.24
   ATP + L-Glutamate + TRNA (Glu) → AMP + L-Glutamyl-tRNA(Glu) + Diphosphate  (cytosol)
   Genes: k79_118_10 or k79_38_8

6. Glutamyl-tRNA reductase, EC 1.2.1.70
   L-Glutamyl-tRNA(Glu) + H+ + NADPH → L-Glutamate 1-semialdehyde + NADP+ + TRNA (Glu)  (cytosol)
   Genes: k79_43_1

7. Glutamate-1-semialdehyde aminotransferase, EC 5.4.3.8
   L-Glutamate 1-semialdehyde ⇌ 5-Amino-4-oxopentanoate  (cytosol)
   Genes: k79_43_2

8. Porphobilinogen synthase, EC 4.2.1.24
   2 5-Amino-4-oxopentanoate → 2 H2O + H+ + Porphobilinogen  (cytosol)
   Genes: k79_43_6

9. Hydroxymethylbilane synthase, EC 2.5.1.61, 4.3.1.8
   H2O + 4 Porphobilinogen → Hydroxymethylbilane + 4 Ammonium  (cytosol)
   Genes: k79_43_4

10. Uroporphyrinogen-III synthase, EC 4.2.1.75
   Hydroxymethylbilane → H2O + Uroporphyrinogen III  (cytosol)
   Genes: k79_43_5

11. Uroporphyrinogen methyltransferase, EC 2.1.1.107
   2 S-Adenosyl-L-methionine + Uroporphyrinogen III → 2 S-Adenosyl-L-homocysteine + Dihydrosirohydrochlorin + H+  (cytosol)
   Genes: k79_43_5 or (k79_43_5 and k79_43_7)

12. Sirohydrochlorin dehydrogenase (NAD), EC 1.3.1.76
   Dihydrosirohydrochlorin + NAD+ → H+ + NADH + Sirohydrochlorin  (cytosol)
   Genes: k79_43_5 or k79_43_7 or (k79_43_5 and k79_43_7)

13. Sirohydrochlorin ferrochelatase, EC 4.99.1.4
   Fe2+ + Sirohydrochlorin → 3 H+ + Siroheme  (cytosol)
   Genes: k79_43_5 or k79_43_7 or (k79_43_5 and k79_43_7)

14. Uroporphyrinogen decarboxylase (uroporphyrinogen III), EC 4.1.1.37
   4 H+ + Uroporphyrinogen III → 4 CO2 + Coproporphyrinogen III  (cytosol)

15. Coproporphyrinogen oxidase (O2 required), EC 1.3.3.3
   Coproporphyrinogen III + 2 H+ + O2 → 2 CO2 + 2 H2O + Protoporphyrinogen IX  (cytosol)
   Genes: k79_37_7 or k79_81_7

16. Oxygen Independent coproporphyrinogen-III oxidase, EC 1.3.98.3, 1.3.99.22
   2 S-Adenosyl-L-methionine + Coproporphyrinogen III → 2 CO2 + 2 5'-Deoxyadenosine + 2 L-Methionine + Protoporphyrinogen IX  (cytosol)
   Genes: k79_37_7 or k79_81_7

17. 5'-deoxyadenosine nuclosidase
   5'-Deoxyadenosine + H2O → 5'-deoxyribose + Adenine  (cytosol)
   Genes: k79_81_38

18. GSEALD
   L-Glutamate 1-semialdehyde + H2O + NADP+ → L-Glutamate + 2 H+ + NADPH  (cytosol)

19. Pyridoxal 5-phosphate synthase, EC 4.3.3.6
   Glyceraldehyde 3-phosphate + L-Glutamine + D-Ribulose 5-phosphate ⇌ L-Glutamate + 3 H2O + H+ + Phosphate + Pyridoxal 5'-phosphate  (cytosol)
   Genes: k79_38_51 or (k79_38_51 and k79_38_52)

20. D-alanine transaminase
   D-Alanine + Pyridoxal 5'-phosphate → Pyridoxamine 5'-phosphate + Pyruvate  (cytosol)
   Genes: k79_6_13

21. Hypothetical enyme, EC 3.1.3.74
   H2O + Pyridoxamine 5'-phosphate → Phosphate + Pyridoxamine  (cytosol)

22. 1-deoxy-D-xylulose 5-phosphate synthase, EC 2.2.1.7
   Glyceraldehyde 3-phosphate + H+ + Pyruvate → CO2 + 1-deoxy-D-xylulose 5-phosphate  (cytosol)
   Genes: k79_123_35 or k79_50_42

23. 1-deoxy-D-xylulose reductoisomerase, EC 1.1.1.267
   1-deoxy-D-xylulose 5-phosphate + H+ + NADPH → 2-C-methyl-D-erythritol 4-phosphate + NADP+  (cytosol)
   Genes: k79_55_49

24. 2-C-methyl-D-erythritol 4-phosphate cytidylyltransferase, EC 2.7.7.60
   2-C-methyl-D-erythritol 4-phosphate + CTP + H+ → 4-(cytidine 5'-diphospho)-2-C-methyl-D-erythritol + Diphosphate  (cytosol)
   Genes: k79_118_3 or k79_118_8

25. 4-(cytidine 5'-diphospho)-2-C-methyl-D-erythritol kinase, EC 2.7.1.148
   4-(cytidine 5'-diphospho)-2-C-methyl-D-erythritol + ATP → 2-phospho-4-(cytidine 5'-diphospho)-2-C-methyl-D-erythritol + ADP + H+  (cytosol)
   Genes: k79_29_67

26. 2-C-methyl-D-erythritol 2,4-cyclodiphosphate synthase, EC 4.6.1.12
   2-phospho-4-(cytidine 5'-diphospho)-2-C-methyl-D-erythritol → 2-C-methyl-D-erythritol 2,4-cyclodiphosphate + CMP  (cytosol)
   Genes: k79_118_8

27. 2C-methyl-D-erythritol 2,4 cyclodiphosphate dehydratase
   2-C-methyl-D-erythritol 2,4-cyclodiphosphate + NADH → 1-hydroxy-2-methyl-2-(E)-butenyl 4-diphosphate + H2O + NAD+  (cytosol)
   Genes: k79_127_45

28. 1-hydroxy-2-methyl-2-(E)-butenyl 4-diphosphate reductase (dmpp), EC 1.17.1.2
   1-hydroxy-2-methyl-2-(E)-butenyl 4-diphosphate + H+ + NADH → Dimethylallyl diphosphate + H2O + NAD+  (cytosol)
   Genes: k79_127_39 or k79_85_83

29. Dimethylallyltranstransferase, EC 2.5.1.1
   Dimethylallyl diphosphate + Isopentenyl diphosphate → Geranyl diphosphate + Diphosphate  (cytosol)
   Genes: k79_101_18 or k79_123_36

30. Geranyltranstransferase, EC 2.5.1.10
   Geranyl diphosphate + Isopentenyl diphosphate → Farnesyl diphosphate + Diphosphate  (cytosol)
   Genes: k79_101_18 or k79_123_36 or k79_55_51

31. Octaprenyl pyrophosphate synthase, EC 2.5.1.90
   Farnesyl diphosphate + 5 Isopentenyl diphosphate → All-trans-Octaprenyl diphosphate + 5 Diphosphate  (cytosol)
   Genes: k79_101_18

32. 1,4-dihydroxy-2-naphthoate octaprenyltransferase, EC 2.5.1.74
   1,4-Dihydroxy-2-naphthoate + H+ + All-trans-Octaprenyl diphosphate → 2-Demethylmenaquinol 8 + CO2 + Diphosphate  (cytosol)
   Genes: k79_50_86 and k79_50_87

33. Hydroxybenzoate octaprenyltransferase, EC 2.5.1.39
   4-Hydroxybenzoate + All-trans-Octaprenyl diphosphate → 3-Octaprenyl-4-hydroxybenzoate + Diphosphate  (cytosol)

34. Octaprenyl-hydroxybenzoate decarboxylase, EC 4.1.1.98
   3-Octaprenyl-4-hydroxybenzoate + H+ → 2-Octaprenylphenol + CO2  (cytosol)
   Genes: k79_50_85 or k79_50_87 or (k79_50_85 and k79_50_87)

35. 2-Octaprenylphenol hydroxylase
   2-Octaprenylphenol + 0.5 O2 → 2-Octaprenyl-6-hydroxyphenol  (cytosol)

36. Undecaprenyl diphosphate synthase, EC 2.5.1.31
   Farnesyl diphosphate + 8 Isopentenyl diphosphate + H+ → 8 Diphosphate + Undecaprenyl diphosphate  (cytosol)
   Genes: k79_55_51 or (k79_101_18 and k79_55_51)

37. 1-hydroxy-2-methyl-2-(E)-butenyl 4-diphosphate reductase (ipdp), EC 1.17.1.2
   1-hydroxy-2-methyl-2-(E)-butenyl 4-diphosphate + H+ + NADH → H2O + Isopentenyl diphosphate + NAD+  (cytosol)
   Genes: k79_127_39 or k79_85_83

38. Thiazole phosphate synthesis
   ATP + L-Cysteine + 1-deoxy-D-xylulose 5-phosphate + L-Tyrosine → 4-Hydroxy-benzyl alcohol + 4-Methyl-5-(2-phosphoethyl)-thiazole + L-Alanine + AMP + CO2 + H2O + H+ + Diphosphate  (cytosol)
   Genes: k79_12_27 or k79_22_33 or k79_22_34

39. Thiamine-phosphate diphosphorylase, EC 2.5.1.3
   2-Methyl-4-amino-5-hydroxymethylpyrimidine diphosphate + 4-Methyl-5-(2-phosphoethyl)-thiazole + H+ → Diphosphate + Thiamin monophosphate  (cytosol)
   Genes: k79_46_6 or k79_46_7

40. Thiamine-phosphate kinase, EC 2.7.4.16
   ATP + Thiamin monophosphate → ADP + Thiamine diphosphate  (cytosol)

41. Thiamin pyrophosphatase, EC 3.6.1.-, 3.6.1.15
   H2O + Thiamine diphosphate → H+ + Phosphate + Thiamin monophosphate  (cytosol)
   Genes: k79_22_12

42. Alanine transaminase
   L-Alanine + Pyridoxal 5'-phosphate → Pyridoxamine 5'-phosphate + Pyruvate  (cytosol)
   Genes: k79_6_13

43. Pyridoxal 5-phosphate phosphatase, EC 3.1.3.74
   H2O + Pyridoxal 5'-phosphate → Phosphate + Pyridoxal  (cytosol)
   Genes: k79_111_48 or k79_29_50

44. 4-aminobenzoate synthase, EC 4.1.3.38
   4-amino-4-deoxychorismate → 4-Aminobenzoate + H+ + Pyruvate  (cytosol)
   Genes: k79_81_32

45. Adenosyl cobinamide kinase, EC 2.7.1.156
   Adenosyl cobinamide + ATP → Adenosyl cobinamide phosphate + ADP + H+  (cytosol)
   Genes: k79_38_154

46. 5-amino-6-(5-phosphoribosylamino)uracil reductase, EC 1.1.1.193
   5-Amino-6-(5'-phosphoribosylamino)uracil + H+ + NADPH → 5-Amino-6-(5'-phosphoribitylamino)uracil + NADP+  (cytosol)
   Genes: k79_62_16

47. Pyrimidine phosphatase, EC 3.1.3.-, 3.1.3.104
   5-Amino-6-(5'-phosphoribitylamino)uracil + H2O → 4-(1-D-Ribitylamino)-5-aminouracil + Phosphate  (cytosol)
   Genes: k79_71_18

48. 3,4-Dihydroxy-2-butanone-4-phosphate synthase, EC 4.1.99.12
   D-Ribulose 5-phosphate → 3,4-dihydroxy-2-butanone 4-phosphate + Formate  (cytosol)

49. Dihydromonapterin reductase
   Dihydromonapterin + H+ + NADPH → NADP+ + Tetrahydromonapterin  (cytosol)
   Genes: k79_50_69

50. Erythrose 4-phosphate dehydrogenase, EC 1.2.1.72
   D-Erythrose 4-phosphate + H2O + NAD+ ⇌ 4-Phospho-D-erythronate + 2 H+ + NADH  (cytosol)
   Genes: k79_118_85

51. Erythronate 4-phosphate (4per) dehydrogenase, EC 1.1.1.290
   4-Phospho-D-erythronate + NAD+ ⇌ H+ + NADH + 2-Oxo-3-hydroxy-4-phosphobutanoate  (cytosol)
   Genes: k79_88_3

52. Ferrochelatase, EC 4.99.1.1
   Fe2+ + Protoporphyrin → 2 H+ + Protoheme  (cytosol)

53. GDP diphosphokinase, EC 2.7.6.5
   ATP + GDP → AMP + H+ + Guanosine 3',5'-bis(diphosphate)  (cytosol)
   Genes: k79_71_3 or k79_85_145

54. Guanosine-3',5'-bis(diphosphate) 3'-diphosphatase, EC 3.1.7.2
   H2O + Guanosine 3',5'-bis(diphosphate) → GDP + Diphosphate  (cytosol)
   Genes: k79_71_3 or k79_85_145

55. Glutathione oxidoreductase, EC 1.8.1.7
   Oxidized glutathione + H+ + NADPH ⇌ 2 Reduced glutathione + NADP+  (cytosol)
   Genes: k79_90_1 or k79_9_65

56. Glutathione hydralase (periplasmic), EC 3.4.19.13
   Reduced glutathione + H2O → Cys Gly + L-Glutamate  (periplasm)

57. GTP cyclohydrolase I, EC 3.5.4.16
   GTP + H2O → 2-Amino-4-hydroxy-6-(erythro-1,2,3-trihydroxypropyl)dihydropteridine triphosphate + Formate + H+  (cytosol)
   Genes: k79_123_66 or k79_56_15

58. Dihydroneopterin triphosphate pyrophosphatase, EC 3.6.1.67
   2-Amino-4-hydroxy-6-(erythro-1,2,3-trihydroxypropyl)dihydropteridine triphosphate + H2O → Dihydroneopterin monophosphate + H+ + Diphosphate  (cytosol)
   Genes: k79_101_13 or k79_38_83 or k79_78_2 or k79_92_9

59. Dihydroneopterin monophosphate dephosphorylase, EC 3.6.1.-
   Dihydroneopterin monophosphate + H2O → Dihydroneopterin + Phosphate  (cytosol)
   Genes: k79_100_18 or k79_38_83 or k79_78_2 or k79_92_9

60. Dihydroneopterin aldolase reversible, EC 4.1.2.25
   Dihydroneopterin ⇌ 6-hydroxymethyl dihydropterin + Glycolaldehyde  (cytosol)

61. 6-hydroxymethyl-dihydropterin pyrophosphokinase, EC 2.7.6.3
   6-hydroxymethyl dihydropterin + ATP → 6-hydroxymethyl-dihydropterin pyrophosphate + AMP + H+  (cytosol)
   Genes: k79_50_26 or k79_50_28

62. GTP diphosphokinase, EC 2.7.6.5
   ATP + GTP → AMP + Guanosine 3'-diphosphate 5'-triphosphate + H+  (cytosol)
   Genes: k79_71_3 or k79_85_145

63. Guanosine 3'-diphosphate 5'-triphosphate 3'-diphosphatase, EC 3.1.7.2
   Guanosine 3'-diphosphate 5'-triphosphate + H2O → GTP + Diphosphate  (cytosol)
   Genes: k79_85_145

64. Guanosine-5'-triphosphate,3'-diphosphate diphosphatase, EC 3.6.1.11, 3.6.1.40
   Guanosine 3'-diphosphate 5'-triphosphate + H2O → H+ + Phosphate + Guanosine 3',5'-bis(diphosphate)  (cytosol)
   Genes: k79_111_33

65. Hydroxyethylthiazole kinase, EC 2.7.1.50
   4-Methyl-5-(2-hydroxyethyl)-thiazole + ATP → 4-Methyl-5-(2-phosphoethyl)-thiazole + ADP + H+  (cytosol)
   Genes: k79_46_7 or k79_46_8

66. Hydroxymethylpyrimidine kinase (ATP), EC 2.7.1.49
   4-Amino-5-hydroxymethyl-2-methylpyrimidine + ATP → 4-Amino-2-methyl-5-phosphomethylpyrimidine + ADP + H+  (cytosol)
   Genes: k79_46_6

67. Phosphomethylpyrimidine kinase, EC 2.7.4.7
   4-Amino-2-methyl-5-phosphomethylpyrimidine + ATP → 2-Methyl-4-amino-5-hydroxymethylpyrimidine diphosphate + ADP  (cytosol)
   Genes: k79_12_10 or k79_46_6

68. 2-Methyl-4-amino-5-hydroxymethylpyrimidine diphosphatase
   2-Methyl-4-amino-5-hydroxymethylpyrimidine diphosphate + H2O → 4-Amino-2-methyl-5-phosphomethylpyrimidine + H+ + Phosphate  (cytosol)
   Genes: k79_111_48

69. Isochorismate synthase, EC 5.4.4.2
   Chorismate ⇌ Isochorismate  (cytosol)

70. Isochorismatase, EC 3.3.2.1
   H2O + Isochorismate → 2,3-Dihydro-2,3-dihydroxybenzoate + Pyruvate  (cytosol)
   Genes: k79_14_4

71. 2,3-dihydro-2,3-dihydroxybenzoate dehydrogenase, EC 1.3.1.28
   2,3-Dihydro-2,3-dihydroxybenzoate + NAD+ ⇌ 2,3-Dihydroxybenzoate + H+ + NADH  (cytosol)
   Genes: k79_23_13 or k79_9_119

72. L threonine kinase, EC 2.7.1.177
   ATP + L-Threonine → ADP + H+ + L-Threonine O-3-phosphate  (cytosol)
   Genes: k79_38_150 or k79_85_51

73. L threonine phosphate decarboxylase, EC 4.1.1.81
   H+ + L-Threonine O-3-phosphate → D-1-Aminopropan-2-ol O-phosphate + CO2  (cytosol)
   Genes: k79_38_159

74. NAD diphosphatase, EC 3.6.1.22, 3.6.1.9
   H2O + NAD+ → AMP + 2 H+ + NMN  (cytosol)
   Genes: k79_101_13 or k79_38_10 or k79_50_7

75. Nicotinamide-nucleotide adenylyltransferase, EC 2.7.7.1, 2.7.7.18
   ATP + H+ + NMN → NAD+ + Diphosphate  (cytosol)
   Genes: k79_81_39

76. Nicotinamide-nucleotide amidase, EC 3.5.1.42
   H2O + NMN → Ammonium + Nicotinate D-ribonucleotide  (cytosol)
   Genes: k79_118_86

77. NAD kinase, EC 2.7.1.23
   ATP + NAD+ → ADP + H+ + NADP+  (cytosol)
   Genes: k79_71_2

78. NAD nucleosidase, EC 3.2.2.5, 3.2.2.6, 3.5.1.-
   H2O + NAD+ → ADPribose + H+ + Nicotinamide  (cytosol)

79. NAD synthase (nh3), EC 6.3.1.5, 6.3.5.1
   ATP + Deamino-NAD+ + Ammonium → AMP + H+ + NAD+ + Diphosphate  (cytosol)
   Genes: k79_81_40

80. Nicotinic acid mononucleotide pyrophosphorylase, EC 6.3.4.21
   ATP + H2O + Nicotinate + 5-Phospho-alpha-D-ribose 1-diphosphate → ADP + Nicotinate D-ribonucleotide + Phosphate + Diphosphate  (cytosol)
   Genes: k79_14_5

81. Naphthoate synthase, EC 4.1.3.36
   O-Succinylbenzoyl-CoA → CoA + 1,4-Dihydroxy-2-naphthoate  (cytosol)

82. PDBL_3
   Dihydroxyacetone phosphate + L-Glutamine + D-Ribulose 5-phosphate → L-Glutamate + 3 H2O + H+ + Phosphate + Pyridoxal 5'-phosphate  (cytosol)
   Genes: k79_38_51 and k79_38_52

83. PDBL_4
   Dihydroxyacetone phosphate + L-Glutamine + Alpha-D-Ribose 5-phosphate → L-Glutamate + 3 H2O + H+ + Phosphate + Pyridoxal 5'-phosphate  (cytosol)
   Genes: k79_38_51 and k79_38_52

84. Riboflavin synthase, EC 2.5.1.9
   2 6,7-Dimethyl-8-(1-D-ribityl)lumazine → 4-(1-D-Ribitylamino)-5-aminouracil + Riboflavin C17H20N4O6  (cytosol)

85. Flavin reductase, EC 1.5.1.30, 1.5.1.41
   H+ + NADPH + Riboflavin C17H20N4O6 → NADP+ + Reduced riboflavin  (cytosol)
   Genes: k79_9_24

86. Riboflavin kinase, EC 2.7.1.26
   ATP + Riboflavin C17H20N4O6 → ADP + FMN C17H19N4O9P + H+  (cytosol)
   Genes: k79_81_9

87. FMN adenylyltransferase, EC 2.7.7.2
   ATP + FMN C17H19N4O9P + H+ → FAD + Diphosphate  (cytosol)
   Genes: k79_81_9

88. FMN reductase, EC 1.5.1.-, 1.5.1.36, 1.5.1.39, 1.5.1.41, 1.5.1.42
   FMN C17H19N4O9P + H+ + NADH → Reduced FMN + NAD+  (cytosol)
   Genes: k79_42_30

89. FMN reductase, EC 1.5.1.-, 1.5.1.38, 1.5.1.39
   FMN C17H19N4O9P + H+ + NADPH → Reduced FMN + NADP+  (cytosol)
   Genes: k79_42_30 or k79_62_7 or k79_9_24

90. 3-methyl-2-oxobutanoate hydroxymethyltransferase, EC 2.1.2.11
   3-Methyl-2-oxobutanoate + H2O + 5,10-Methylenetetrahydrofolate → 2-Dehydropantoate + 5,6,7,8-Tetrahydrofolate  (cytosol)

91. 2-dehydropantoate 2-reductase, EC 1.1.1.169
   2-Dehydropantoate + H+ + NADPH → NADP+ + (R)-Pantoate  (cytosol)

92. Pantothenate synthase, EC 6.3.2.1
   Beta-Alanine + ATP + (R)-Pantoate → AMP + H+ + (R)-Pantothenate + Diphosphate  (cytosol)
   Genes: k79_85_84

93. Pantothenate kinase, EC 2.7.1.33
   ATP + (R)-Pantothenate → D-4'-Phosphopantothenate + ADP + H+  (cytosol)
   Genes: k79_57_11 or k79_81_36

94. Phosphopantothenate-cysteine ligase, EC 6.3.2.5
   D-4'-Phosphopantothenate + CTP + L-Cysteine → N-((R)-4-Phosphopantothenoyl)-L-cysteine + CMP + H+ + Diphosphate  (cytosol)
   Genes: k79_57_10

95. Phosphopantothenoylcysteine decarboxylase, EC 4.1.1.36
   N-((R)-4-Phosphopantothenoyl)-L-cysteine + H+ → CO2 + Pantetheine 4'-phosphate  (cytosol)
   Genes: k79_57_10

96. Pantetheine-phosphate adenylyltransferase, EC 2.7.7.3
   ATP + H+ + Pantetheine 4'-phosphate → Dephospho-CoA + Diphosphate  (cytosol)
   Genes: k79_100_13

97. Dephospho-CoA kinase, EC 2.7.1.24
   ATP + Dephospho-CoA → ADP + CoA + H+  (cytosol)
   Genes: k79_101_40

98. Quinolinate synthase, EC 2.5.1.72
   Dihydroxyacetone phosphate + Iminoaspartate → 2 H2O + Phosphate + Quinolinate  (cytosol)

99. Nicotinate-nucleotide diphosphorylase (carboxylating), EC 2.4.2.19
   2 H+ + 5-Phospho-alpha-D-ribose 1-diphosphate + Quinolinate → CO2 + Nicotinate D-ribonucleotide + Diphosphate  (cytosol)

100. Pyridoxine 5-phosphate phosphatase, EC 3.1.3.74
   H2O + Pyridoxine 5'-phosphate → Phosphate + Pyridoxine  (cytosol)
   Genes: k79_29_50

101. Pyridoxine kinase, EC 2.7.1.35
   ATP + Pyridoxine → ADP + H+ + Pyridoxine 5'-phosphate  (cytosol)